One subsystem of Path2Models BMID000000142695, a genome-scale metabolic model of Ruminococcus champanellensis (strain DSM 18848 / JCM 17042 / 18P13): 26 reactions and 19 genes.
The model assigns no subsystems; reactions are grouped by the KEGG pathway of their KEGG reaction, so a group may be only a fragment of its pathway. Arrows are two-way because the pipeline did not curate directions.

- L-argininium(1+) + fumarate(2-) ⇌ (N(omega)-L-arginino)succinate(1-) in the intracellular. 2-(Nomega-L-arginino)succinate arginine-lyase (fumarate-forming) (EC 4.3.2.1), encoded by argH.
- H(+) + diphosphate(3-) + AMP + (N(omega)-L-arginino)succinate(1-) ⇌ L-citrulline zwitterion + ATP + L-aspartate(1-) in the intracellular. L-Citrulline:L-aspartate ligase (AMP-forming) (EC 6.3.4.5), encoded by RUM_RS11380.
- H(+) + L-citrulline zwitterion + phosphate ⇌ L-ornithinium(1+) + carbamoyl phosphate(2-) in the intracellular. Carbamoyl-phosphate:L-ornithine carbamoyltransferase (EC 2.1.3.3), encoded by argF.
- L-ornithinium(1+) + N-acetyl-L-glutamate(2-) ⇌ N(2)-acetyl-L-ornithine zwitterion + L-glutamate in the intracellular. N2-Acetyl-L-ornithine:L-glutamate N-acetyltransferase (EC 2.3.1.35), encoded by argJ.
- 2-oxoglutarate + N(2)-acetyl-L-ornithine zwitterion ⇌ 2-acetamido-5-oxopentanoate + L-glutamate in the intracellular. N2-Acetyl-L-ornithine:2-oxoglutarate aminotransferase (EC 2.6.1.11), encoded by RUM_RS11415.
- H(+) + N-acetyl-L-gamma-glutamyl phosphate(3-) + NADPH ⇌ 2-acetamido-5-oxopentanoate + NADP(+) + phosphate in the intracellular. N-acetyl-L-glutamate-5-semialdehyde:NADP+ 5-oxidoreductase (phosphrylating) (EC 1.2.1.38), encoded by argC.
- H2O + NADP(+) + L-glutamate ⇌ H(+) + NH4(+) + 2-oxoglutarate + NADPH in the intracellular. L-Glutamate:NADP+ oxidoreductase (deaminating) (EC 1.4.1.13, 1.4.1.2, 1.4.1.3, 1.4.1.4), encoded by gdhA or gltA.
- H2O + NAD(+) + L-glutamate ⇌ H(+) + NADH(2-) + NH4(+) + 2-oxoglutarate in the intracellular. L-glutamate:NAD+ oxidoreductase (deaminating) (EC 1.4.1.2, 1.4.1.3, 1.4.1.4), encoded by gdhA or gltA.
- H(+) + H(+) + NADH(2-) + (S)-1-pyrroline-5-carboxylate ⇌ L-proline + NAD(+) in the intracellular. L-Proline:NAD+ 5-oxidoreductase (EC 1.5.1.2, 1.5.99.8), encoded by proC.
- H(+) + H(+) + NADH(2-) + 1-pyrroline-3-hydroxy-5-carboxylate ⇌ NAD(+) + trans-4-hydroxy-L-proline zwitterion in the intracellular. trans-4-Hydroxy-L-proline:NAD+ 5-oxidoreductase (EC 1.5.1.12, 1.5.1.2), encoded by proC.
- H(+) + H(+) + NADPH + 1-pyrroline-3-hydroxy-5-carboxylate ⇌ NADP(+) + trans-4-hydroxy-L-proline zwitterion in the intracellular. trans-4-Hydroxy-L-proline:NADP+ 5-oxidoreductase (EC 1.5.1.12, 1.5.1.2), encoded by proC.
- H(+) + FADH2 + 1-pyrroline-3-hydroxy-5-carboxylate ⇌ trans-4-hydroxy-L-proline zwitterion + FAD in the intracellular. trans-4-Hydroxy-L-proline:(acceptor) oxidoreductase (EC 1.5.-.-, 1.5.1.12, 1.5.99.8), encoded by proC.
- 2 H(+) + (S)-1-pyrroline-5-carboxylate + NADPH ⇌ L-proline + NADP(+) in the intracellular. L-Proline:NADP+ 5-oxidoreductase (EC 1.5.1.2), encoded by proC.
- H(+) + L-gamma-glutamyl phosphate(2-) + NADPH ⇌ L-glutamic 5-semialdehyde zwitterion + NADP(+) + phosphate in the intracellular. L-glutamate-5-semialdehyde:NADP+ 5-oxidoreductase (phosphorylating) (EC 1.2.1.41), encoded by RUM_RS00075.
- H(+) + AH2 + (S)-1-pyrroline-5-carboxylate ⇌ L-proline + an oxidized electron acceptor in the intracellular. L-proline:(acceptor) oxidoreductase (EC 1.5.99.8), encoded by proC.
- H(+) + L-glutamine zwitterion + ADP + phosphate ⇌ NH4(+) + ATP + L-glutamate in the intracellular. L-Glutamate:ammonia ligase (ADP-forming) (EC 6.3.1.2), encoded by RUM_RS01180 or RUM_RS08070.
- H(+) + CoA + N-acetyl-L-glutamate(2-) ⇌ acetyl-CoA(4-) + L-glutamate in the intracellular. acetyl-CoA:L-glutamate N-acetyltransferase (EC 2.1.4.1, 2.3.1.1), encoded by argJ.
- H2O + L-glutamine zwitterion ⇌ NH4(+) + L-glutamate in the intracellular. L-Glutamine amidohydrolase (EC 1.4.1.13, 1.4.7.1, 3.5.1.2, 3.5.1.38, 4.3.3.6, 6.3.5.4, 6.3.5.5), encoded by RUM_RS01180 or RUM_RS08070.
- H2O + N(2)-acetyl-L-ornithine zwitterion ⇌ L-ornithinium(1+) + acetate in the intracellular. N2-Acetyl-L-ornithine amidohydrolase (EC 3.5.1.14, 3.5.1.16), encoded by argJ.
- ATP + N-acetyl-L-glutamate(2-) ⇌ N-acetyl-L-gamma-glutamyl phosphate(3-) + ADP in the intracellular. ATP:N-acetyl-L-glutamate 5-phosphotransferase (EC 2.7.2.8), encoded by argB.
- pyruvate + glyoxylate ⇌ D-4-hydroxy-2-oxoglutarate in the intracellular. D-4-Hydroxy-2-oxoglutarate glyoxylate-lyase (EC 4.1.1.3, 4.1.2.14, 4.1.3.16), encoded by RUM_RS06640 or RUM_RS06880 or RUM_RS08085.
- H2O + agmatinium(2+) ⇌ urea + putrescine in the intracellular. Agmatine amidinohydrolase (EC 3.5.3.11), encoded by speB.
- H(+) + spermidine(3+) + 5'-S-methyl-5'-thioadenosine ⇌ putrescine + S-adenosylmethioninaminium in the intracellular. S-adenosylmethioninamine:putrescine 3-aminopropyltransferase (EC 2.5.1.16), encoded by speE.
- H(+) + 5'-S-methyl-5'-thioadenosine + spermine(4+) ⇌ spermidine(3+) + S-adenosylmethioninaminium in the intracellular. S-adenosylmethioninamine:spermidine 3-aminopropyltransferase (EC 2.5.1.16, 2.5.1.22), encoded by speE.
- H(+) + carboxyspermidine ⇌ spermidine(3+) + CO(2) in the intracellular. carboxyspermidine carboxy-lyase (spermidine-forming) (EC 4.1.1.-, 4.1.1.96), encoded by nspC.
- H(+) + carboxynorspermidine ⇌ CO(2) + bis(3-azaniumylpropyl)azanium in the intracellular. carboxynorspermidine carboxy-lyase (norspermidine-forming) (EC 4.1.1.-, 4.1.1.96), encoded by nspC.

Genes: RUM_RS11380, argH, gdhA, gltA, RUM_RS01180, RUM_RS08070, speE, argF, argJ, argB, argC, RUM_RS11415, proC, RUM_RS06640, RUM_RS06880, RUM_RS08085, speB, RUM_RS00075, nspC

Subsystem: Arginine and proline metabolism